Organism: Bos taurus
Category: Metabolic
Propagated by homology from PW039941

## Description
A triglyceride (TG, triacylglycerol, TAG, or triacylglyceride) is an ester derived from glycerol and three fatty acids. Triglycerides are the main constituents of body fat in humans and other animals, as well as vegetable fat. They are also present in the blood to enable the bidirectional transference of adipose fat and blood glucose from the liver, and are a major component of human skin oils. (Wikipedia) De novo biosynthesis of triglycerides is also known as the phosphatidic acid pathway, and it is mainly associated with the liver and adipose tissue. All membrane-localized enzymes are coloured dark green in the image. First, dihydroxyacetone phosphate (or glycerone phosphate) from glycolysis is used by the cytosolic enzyme glycerol-3-phosphate dehydrogenase [NAD(+)] to synthesize sn-glycerol 3-phosphate. Second, the mitochondrial outer membrane enzyme glycerol-3-phosphate acyltransferase esterifies an acyl-group to the sn-1 position of sn-glycerol 3-phosphate to form 1-acyl-sn-glycerol 3-phosphate (lysophosphatidic acid or LPA). The next three steps are localized to the endoplasmic reticulum membrane. The enzyme 1-acyl-sn-glycerol-3-phosphate acyltransferase converts LPA into phosphatidic acid (1,2-diacyl-sn-glycerol 3-phosphate) by esterifying an acyl-group to the sn-2 position of the glycerol backbone. Next, magnesium-dependent phosphatidate phosphatase catalyzes the conversion of phosphatidic acid into diacylglycerol. Last, the enzyme diacylglycerol O-acyltransferase synthesizes triacylglycerol from diacylglycerol and a fatty acyl-CoA.

## Proteins
Glycerol-3-phosphate dehydrogenase [NAD(+)], cytoplasmic (GPD1, Q5EA88)

## Metabolites
Anteisopentacosanoyl-CoA; Coenzyme A; DG(a-25:0/21:0/0:0); Dihydroxyacetone phosphate; Glycerol 3-phosphate; Heneicosanoyl-CoA; Hydrogen Ion; LysoPA(a-25:0/0:0); NAD; NADH; Octanoyl-CoA; PA(a-25:0/21:0); Phosphate; TG(a-25:0/21:0/8:0); Water

## Reactions among these elements
1. Dihydroxyacetone phosphate + NADH => Glycerol 3-phosphate + NAD; enzyme: Glycerol-3-phosphate dehydrogenase [NAD(+)], cytoplasmic (GPD1)
2. Anteisopentacosanoyl-CoA + Glycerol 3-phosphate => Coenzyme A + LysoPA(a-25:0/0:0); enzyme: Glycerol-3-phosphate acyltransferase (GNPAT)
3. LysoPA(a-25:0/0:0) + Heneicosanoyl-CoA => Coenzyme A + PA(a-25:0/21:0); enzyme: 1-Acyl-sn-glycerol-3-phosphate acyltransferase
4. PA(a-25:0/21:0) + Water => DG(a-25:0/21:0/0:0) + Phosphate; enzyme: Phosphatidate phosphatase
5. DG(a-25:0/21:0/0:0) + Octanoyl-CoA => TG(a-25:0/21:0/8:0) + Coenzyme A; enzyme: Diacylglycerol O-acyltransferase

Pathway: De Novo Triacylglycerol Biosynthesis TG(a-25:0/21:0/8:0) (PW164853)